One carbon pool by folate in Sphingomonas sp. SKA58
Subsystem of Sphingomonas_sp._SKA58_SEED_model (yw595/SEED), a genome-scale metabolic model of Sphingomonas sp. SKA58. It holds 7 reactions and 5 genes.
The model file names no subsystems; reactions are grouped by the subsystem or pathway that their identifiers have in BiGG, VMH, KEGG or MetaCyc, so a group may be only a fragment of its pathway.

1. 5-methyltetrahydrofolate:NAD+ oxidoreductase, EC 1.5.1.20
   NAD + 5-Methyltetrahydrofolate <=> NADH + H+ + 5-10-Methylenetetrahydrofolate  (cytosol)
   Genes: peg.2602

2. 5,10-methylenetetrahydrofolate:NADP+ oxidoreductase, EC 1.5.1.5
   NADP + 5-10-Methylenetetrahydrofolate <=> NADPH + 5-10-Methenyltetrahydrofolate  (cytosol)
   Genes: peg.2123

3. 5,10-Methenyltetrahydrofolate 5-hydrolase(decyclizing), EC 6.3.4.3
   H2O + 5-10-Methenyltetrahydrofolate <=> H+ + 10-Formyltetrahydrofolate  (cytosol)
   Genes: peg.2123

4. 5-methyltetrahydrofolate:NADP+ oxidoreductase, EC 1.5.1.20
   NADP + 5-Methyltetrahydrofolate <=> NADPH + H+ + 5-10-Methylenetetrahydrofolate  (cytosol)
   Genes: peg.2602

5. 5-Formyltetrahydrofolate cyclo-ligase (ADP-forming), EC 6.3.3.2
   ATP + 5-Formyltetrahydrofolate => ADP + Phosphate + 5-10-Methenyltetrahydrofolate  (cytosol)
   Genes: peg.285

6. 5,6,7,8-Tetrahydrofolate:NADP+ oxidoreductase, EC 1.5.1.3
   NADP + Tetrahydrofolate <=> NADPH + H+ + Dihydrofolate  (cytosol)
   Genes: (peg.90) or (peg.1524)

7. Dihydrofolate:NADP+ oxidoreductase, EC 1.5.1.3
   NADP + Dihydrofolate <=> NADPH + H+ + Folate  (cytosol)
   Genes: (peg.90) or (peg.1524)